One subsystem of AGORA2 Bacillus atrophaeus Detrick 1, a genome-scale metabolic model of Bacillus atrophaeus Detrick 1, version 2.01: 21 reactions and 17 genes.

1. Carbamoyl-Phosphate Synthase (Glutamine-Hydrolysing), EC 6.3.5.5
   2 ATP + L-glutamine + H2O + Bicarbonate -> 2 ADP + Carbamoyl phosphate + L-glutamate + 2 H+ + phosphate  (cytosol)
   Genes: 720556.3.1106_4.peg or 720556.3.1107_1.peg or 720556.3.1583_4.peg or 720556.3.1584_1.peg

2. aspartate carbamoyltransferase, EC 2.1.3.2
   L-aspartate + Carbamoyl phosphate -> N-Carbamoyl-L-aspartate + H+ + phosphate  (cytosol)
   Genes: 720556.3.1581_5.peg

3. Dihydroorotase, EC 3.5.2.3
   (S)-dihydroorotate + H2O <-> N-Carbamoyl-L-aspartate + H+  (cytosol)
   Genes: 720556.3.1582_6.peg

4. CTP Synthase (Glutamine), EC 6.3.4.2
   ATP + L-glutamine + H2O + UTP -> ADP + CTP + L-glutamate + 2 H+ + phosphate  (cytosol)
   Genes: 720556.3.656_19.peg

5. Orotidine-5-phosphate pyrophosphate phosphoribosyltransferase, EC 2.4.2.10
   Orotate + 5-Phospho-alpha-D-ribose 1-diphosphate -> Orotidine 5-phosphate + Diphosphate  (cytosol)
   Genes: 720556.3.1588_13.peg

6. Orotidine-5-Phosphate Decarboxylase, EC 4.1.1.23
   H+ + Orotidine 5-phosphate -> CO2 + UMP  (cytosol)
   Genes: 720556.3.1587_14.peg

7. Uridine Kinase (ATP:Uridine), EC 2.7.1.213, 2.7.1.48
   ATP + Uridine -> ADP + H+ + UMP  (cytosol)
   Genes: BATRDET1_RS12565 or udk

8. cytidine kinase (dCTP:Cytidine), EC 2.7.1.48
   Cytidine + dCTP -> CMP + dCDP + H+  (cytosol)
   Genes: BATRDET1_RS12565

9. cytidine kinase (dUTP:Cytidine), EC 2.7.1.48
   Cytidine + dUTP -> CMP + dUDP + H+  (cytosol)
   Genes: BATRDET1_RS12565

10. cytidine kinase (dATP:Cytidine), EC 2.7.1.48
   Cytidine + dATP -> CMP + dADP + H+  (cytosol)
   Genes: BATRDET1_RS12565

11. cytidine kinase (dGTP:Cytidine), EC 2.7.1.48
   Cytidine + dGTP -> CMP + dGDP + H+  (cytosol)
   Genes: BATRDET1_RS12565

12. cytidine kinase (dTTP:Cytidine), EC 2.7.1.48
   Cytidine + dTTP -> CMP + dTDP + H+  (cytosol)
   Genes: BATRDET1_RS12565

13. uridine kinase (GTP:Uridine), EC 2.7.1.48
   GTP + Uridine -> GDP + H+ + UMP  (cytosol)
   Genes: BATRDET1_RS12565 or udk

14. uridine kinase (ITP:Uridine), EC 2.7.1.48
   ITP(3-) + Uridine -> H+ + IDP(3-) + UMP  (cytosol)
   Genes: BATRDET1_RS12565 or udk

15. uridine kinase (UTP:Uridine), EC 2.7.1.48
   Uridine + UTP -> H+ + UDP + UMP  (cytosol)
   Genes: BATRDET1_RS12565

16. uridine kinase (dCTP:Uridine), EC 2.7.1.48
   dCTP + Uridine -> dCDP + H+ + UMP  (cytosol)
   Genes: BATRDET1_RS12565

17. uridine kinase (dUTP:Uridine), EC 2.7.1.48
   dUTP + Uridine -> dUDP + H+ + UMP  (cytosol)
   Genes: BATRDET1_RS12565

18. uridine kinase (dATP:Uridine), EC 2.7.1.48
   dATP + Uridine -> dADP + H+ + UMP  (cytosol)
   Genes: BATRDET1_RS12565

19. uridine kinase (dGTP:Uridine), EC 2.7.1.48
   dGTP + Uridine -> dGDP + H+ + UMP  (cytosol)
   Genes: BATRDET1_RS12565

20. uridine kinase (dTTP:Uridine), EC 2.7.1.48
   dTTP + Uridine -> dTDP + H+ + UMP  (cytosol)
   Genes: BATRDET1_RS12565

21. yUMP synthetase, EC 4.2.1.70
   alpha-D-Ribose 5-phosphate + uracil <-> H2O + Pseudouridine 5-phosphate  (cytosol)
   Genes: (BATRDET1_RS07995 and BATRDET1_RS00930) or (BATRDET1_RS09505 and BATRDET1_RS07395 and (BATRDET1_RS10705 or rluB) and unknown genes

Genes: 720556.3.1581_5.peg, 720556.3.1106_4.peg, 720556.3.1107_1.peg, 720556.3.1583_4.peg, 720556.3.1584_1.peg, 720556.3.656_19.peg, 720556.3.1582_6.peg, 720556.3.1587_14.peg, 720556.3.1588_13.peg, BATRDET1_RS12565, udk, BATRDET1_RS07995, BATRDET1_RS00930, BATRDET1_RS09505, BATRDET1_RS07395, BATRDET1_RS10705, rluB

Subsystem: Pyrimidine synthesis